One subsystem of bin9.mdl (vicru93/Community-scale-metabolic-modelling-in-AD), a genome-scale metabolic model of an organism or community that the file does not name: 54 reactions and 112 genes.
The model file names no subsystems; reactions are grouped by the subsystem or pathway that their identifiers have in BiGG, VMH, KEGG or MetaCyc, so a group may be only a fragment of its pathway.

1. L-methionine R-oxide transport via ABC system
   H2O [cytosol] + ATP [cytosol] + L-methionine R-oxide [extracellular space] => ADP [cytosol] + Phosphate [cytosol] + H+ [cytosol] + L-methionine R-oxide [cytosol]
   Genes: Bifidobacterium_thermacidophilum.CDS.713_mRNA and Bifidobacterium_thermacidophilum.CDS.711_mRNA and Bifidobacterium_thermacidophilum.CDS.124_mRNA and Bifidobacterium_thermacidophilum.CDS.712 and Bifidobacterium_thermacidophilum.CDS.1279 and Bifidobacterium_thermacidophilum.CDS.713 and Bifidobacterium_thermacidophilum.CDS.126 and Bifidobacterium_thermacidophilum.CDS.124 and Bifidobacterium_thermacidophilum.CDS.1281_mRNA and Bifidobacterium_thermacidophilum.CDS.712_mRNA and Bifidobacterium_thermacidophilum.CDS.126_mRNA and Bifidobacterium_thermacidophilum.CDS.711 and Bifidobacterium_thermacidophilum.CDS.1279_mRNA and Bifidobacterium_thermacidophilum.CDS.1281
   MetaNetX MNXR101487

2. Lead (Pb+2) ABC transporter
   H2O [cytosol] + ATP [cytosol] + Pb [cytosol] => ADP [cytosol] + Phosphate [cytosol] + H+ [cytosol] + Pb [extracellular space]
   Genes: Bifidobacterium_thermacidophilum.CDS.1158 and Bifidobacterium_thermacidophilum.CDS.814
   MetaNetX MNXR136339

3. oligopeptide-transporting ATPase, EC 3.6.3.23
   H2O [cytosol] + ATP [cytosol] + L-alanylglycine [extracellular space] => ADP [cytosol] + Phosphate [cytosol] + H+ [cytosol] + L-alanylglycine [cytosol]
   Genes: Bifidobacterium_thermacidophilum.CDS.1618_mRNA and Bifidobacterium_thermacidophilum.CDS.1618
   MetaNetX MNXR97475

4. Dipeptide transport via ABC system (ala-thr), EC 3.A.1.5.-
   H2O [cytosol] + ATP [cytosol] + ala-L-Thr-L [extracellular space] => ADP [cytosol] + Phosphate [cytosol] + H+ [cytosol] + ala-L-Thr-L [cytosol]
   Genes: Bifidobacterium_thermacidophilum.CDS.1618_mRNA and Bifidobacterium_thermacidophilum.CDS.1618
   MetaNetX MNXR97478

5. Dipeptide transport via ABC system (ala-glu), EC 3.A.1.5.-
   H2O [cytosol] + ATP [cytosol] + ala-L-glu-L [extracellular space] => ADP [cytosol] + Phosphate [cytosol] + H+ [cytosol] + ala-L-glu-L [cytosol]
   Genes: Bifidobacterium_thermacidophilum.CDS.1618_mRNA and Bifidobacterium_thermacidophilum.CDS.1618
   MetaNetX MNXR97474

6. salicin transport via PEP:Pyr PTS
   Phosphoenolpyruvate [cytosol] + Salicin [extracellular space] <=> Pyruvate [cytosol] + Salicin-6P [cytosol]
   Genes: Bifidobacterium_thermacidophilum.CDS.1288 and Bifidobacterium_thermacidophilum.CDS.1288_mRNA
   MetaNetX MNXR104266

7. D-fructose transport via PEP:Pyr PTS
   Phosphoenolpyruvate [cytosol] + D-Fructose [extracellular space] <=> Pyruvate [cytosol] + D-fructose-1-phosphate [cytosol]
   Genes: Bifidobacterium_thermacidophilum.CDS.1288 and Bifidobacterium_thermacidophilum.CDS.1288_mRNA
   MetaNetX MNXR138359

8. mannitol transport via PEP:Pyr PTS
   Phosphoenolpyruvate [cytosol] + D-Mannitol [extracellular space] <=> Pyruvate [cytosol] + D-mannitol-1-phosphate [cytosol]
   Genes: Bifidobacterium_thermacidophilum.CDS.1288 and Bifidobacterium_thermacidophilum.CDS.1288_mRNA
   MetaNetX MNXR101677

9. Galactitol transport via PEP:Pyr PTS
   Phosphoenolpyruvate [cytosol] + Dulcose [extracellular space] <=> Pyruvate [cytosol] + Galactitol 1-phosphate [cytosol]
   Genes: Bifidobacterium_thermacidophilum.CDS.1288 and Bifidobacterium_thermacidophilum.CDS.1288_mRNA
   MetaNetX MNXR100018

10. D-mannose transport via PEP:Pyr PTS
   Phosphoenolpyruvate [cytosol] + D-Mannose [extracellular space] <=> Pyruvate [cytosol] + D-mannose-6-phosphate [cytosol]
   Genes: Bifidobacterium_thermacidophilum.CDS.1288 and Bifidobacterium_thermacidophilum.CDS.1288_mRNA
   MetaNetX MNXR138580

11. trehalose transport via PEP:Pyr PTS
   Phosphoenolpyruvate [cytosol] + TRHL [extracellular space] <=> Pyruvate [cytosol] + Trehalose 6-phosphate [cytosol]
   Genes: Bifidobacterium_thermacidophilum.CDS.1288 and Bifidobacterium_thermacidophilum.CDS.1288_mRNA
   MetaNetX MNXR104931

12. Cadmium-translocating P-type ATPase, EC 3.6.3.46, 3.6.3.3
   H2O [cytosol] + ATP [cytosol] + Cd2+ [cytosol] => ADP [cytosol] + Phosphate [cytosol] + H+ [cytosol] + Cd2+ [extracellular space]
   Genes: Bifidobacterium_thermacidophilum.CDS.1158 and Bifidobacterium_thermacidophilum.CDS.814
   MetaNetX MNXR96495

13. cadminum transport out via antiport
   H+ [extracellular space] + K+ [extracellular space] + Cd2+ [cytosol] <=> H+ [cytosol] + K+ [cytosol] + Cd2+ [extracellular space]
   Genes: Bifidobacterium_thermacidophilum.CDS.1833 and Bifidobacterium_thermacidophilum.CDS.1833_mRNA
   MetaNetX MNXR96498

14. Na+/glutamate symport
   L-Glutamate [extracellular space] + Na+ [extracellular space] <=> L-Glutamate [cytosol] + Na+ [cytosol]
   Genes: Bifidobacterium_thermacidophilum.CDS.1607 and Bifidobacterium_thermacidophilum.CDS.1607_mRNA
   MetaNetX MNXR100285

15. Copper transport via ABC system
   H2O [cytosol] + ATP [cytosol] + Cu2+ [extracellular space] => ADP [cytosol] + Phosphate [cytosol] + Cu2+ [cytosol] + H+ [cytosol]
   Genes: Bifidobacterium_thermacidophilum.CDS.1158 and Bifidobacterium_thermacidophilum.CDS.814
   MetaNetX MNXR96952

16. nonpolar-amino-acid-transporting ATPase, EC 3.6.3.22
   H2O [cytosol] + ATP [cytosol] + L-Leucine [extracellular space] => ADP [cytosol] + Phosphate [cytosol] + H+ [cytosol] + L-Leucine [cytosol]
   Genes: Bifidobacterium_thermacidophilum.CDS.530_mRNA and Bifidobacterium_thermacidophilum.CDS.531_mRNA and Bifidobacterium_thermacidophilum.CDS.763 and Bifidobacterium_thermacidophilum.CDS.528 and Bifidobacterium_thermacidophilum.CDS.762_mRNA and Bifidobacterium_thermacidophilum.CDS.525 and Bifidobacterium_thermacidophilum.CDS.525_mRNA and Bifidobacterium_thermacidophilum.CDS.765 and Bifidobacterium_thermacidophilum.CDS.528_mRNA and Bifidobacterium_thermacidophilum.CDS.764_mRNA and Bifidobacterium_thermacidophilum.CDS.765_mRNA and Bifidobacterium_thermacidophilum.CDS.370 and Bifidobacterium_thermacidophilum.CDS.766 and Bifidobacterium_thermacidophilum.CDS.370_mRNA and Bifidobacterium_thermacidophilum.CDS.762 and Bifidobacterium_thermacidophilum.CDS.529_mRNA and Bifidobacterium_thermacidophilum.CDS.529 and Bifidobacterium_thermacidophilum.CDS.764 and Bifidobacterium_thermacidophilum.CDS.530 and Bifidobacterium_thermacidophilum.CDS.531 and Bifidobacterium_thermacidophilum.CDS.763_mRNA and Bifidobacterium_thermacidophilum.CDS.766_mRNA
   MetaNetX MNXR101054

17. oligopeptide-transporting ATPase, EC 3.6.3.23
   H2O [cytosol] + ATP [cytosol] + Cys-Gly [extracellular space] => ADP [cytosol] + Phosphate [cytosol] + H+ [cytosol] + Cys-Gly [cytosol]
   Genes: Bifidobacterium_thermacidophilum.CDS.183 and Bifidobacterium_thermacidophilum.CDS.1529_mRNA and Bifidobacterium_thermacidophilum.CDS.1618 and Bifidobacterium_thermacidophilum.CDS.1529 and Bifidobacterium_thermacidophilum.CDS.1646 and Bifidobacterium_thermacidophilum.CDS.185 and Bifidobacterium_thermacidophilum.CDS.184 and Bifidobacterium_thermacidophilum.CDS.1647 and Bifidobacterium_thermacidophilum.CDS.1667 and Bifidobacterium_thermacidophilum.CDS.186 and Bifidobacterium_thermacidophilum.CDS.1618_mRNA
   MetaNetX MNXR96656

18. nickel transport via ABC system, EC 3.6.3.24
   H2O [cytosol] + ATP [cytosol] + Ni2+ [extracellular space] => ADP [cytosol] + Phosphate [cytosol] + H+ [cytosol] + Ni2+ [cytosol]
   Genes: Bifidobacterium_thermacidophilum.CDS.1648_mRNA and Bifidobacterium_thermacidophilum.CDS.1617_mRNA and Bifidobacterium_thermacidophilum.CDS.1617 and Bifidobacterium_thermacidophilum.CDS.1648
   Rhea 15558; MetaNetX MNXR101959

19. oligopeptide-transporting ATPase, EC 3.6.3.23
   H2O [cytosol] + ATP [cytosol] + Gly-Met [extracellular space] => ADP [cytosol] + Phosphate [cytosol] + H+ [cytosol] + Gly-Met [cytosol]
   Genes: Bifidobacterium_thermacidophilum.CDS.1618_mRNA and Bifidobacterium_thermacidophilum.CDS.1618
   MetaNetX MNXR97469

20. phosphate-transporting ATPase, EC 3.6.3.27, 7.3.2.1
   H2O [cytosol] + ATP [cytosol] + Phosphate [extracellular space] => ADP [cytosol] + 2 Phosphate [cytosol] + H+ [cytosol]
   Genes: (Bifidobacterium_thermacidophilum.CDS.917 and Bifidobacterium_thermacidophilum.CDS.916 and Bifidobacterium_thermacidophilum.CDS.918_mRNA and Bifidobacterium_thermacidophilum.CDS.917_mRNA and Bifidobacterium_thermacidophilum.CDS.916_mRNA and Bifidobacterium_thermacidophilum.CDS.919_mRNA and Bifidobacterium_thermacidophilum.CDS.918 and Bifidobacterium_thermacidophilum.CDS.919) or (Bifidobacterium_thermacidophilum.CDS.308 and Bifidobacterium_thermacidophilum.CDS.131_mRNA and Bifidobacterium_thermacidophilum.CDS.131 and Bifidobacterium_thermacidophilum.CDS.308_mRNA and Bifidobacterium_thermacidophilum.CDS.999 and Bifidobacterium_thermacidophilum.CDS.999_mRNA and Bifidobacterium_thermacidophilum.CDS.95_mRNA and Bifidobacterium_thermacidophilum.CDS.980 and Bifidobacterium_thermacidophilum.CDS.95 and Bifidobacterium_thermacidophilum.CDS.1632 and Bifidobacterium_thermacidophilum.CDS.1632_mRNA and Bifidobacterium_thermacidophilum.CDS.980_mRNA)
   MetaNetX MNXR102870

21. oligopeptide-transporting ATPase, EC 3.6.3.23
   H2O [cytosol] + ATP [cytosol] + ala-L-asp-L [extracellular space] => ADP [cytosol] + Phosphate [cytosol] + H+ [cytosol] + ala-L-asp-L [cytosol]
   Genes: Bifidobacterium_thermacidophilum.CDS.1618_mRNA and Bifidobacterium_thermacidophilum.CDS.1618
   MetaNetX MNXR97467

22. Gly-Phe ABC transporters, EC 3.A.1.5.-
   H2O [cytosol] + ATP [cytosol] + Gly-Phe [extracellular space] => ADP [cytosol] + Phosphate [cytosol] + H+ [cytosol] + Gly-Phe [cytosol]
   Genes: Bifidobacterium_thermacidophilum.CDS.1618_mRNA and Bifidobacterium_thermacidophilum.CDS.1618
   MetaNetX MNXR137160

23. spermidine transport via ABC system, EC 3.6.3.31
   H2O [cytosol] + ATP [cytosol] + Spermidine [extracellular space] => ADP [cytosol] + Phosphate [cytosol] + H+ [cytosol] + Spermidine [cytosol]
   Genes: Bifidobacterium_thermacidophilum.CDS.1486 and Bifidobacterium_thermacidophilum.CDS.1151_mRNA and Bifidobacterium_thermacidophilum.CDS.1153_mRNA and Bifidobacterium_thermacidophilum.CDS.1485 and Bifidobacterium_thermacidophilum.CDS.1486_mRNA and Bifidobacterium_thermacidophilum.CDS.1151 and Bifidobacterium_thermacidophilum.CDS.1152 and Bifidobacterium_thermacidophilum.CDS.1150_mRNA and Bifidobacterium_thermacidophilum.CDS.1485_mRNA and Bifidobacterium_thermacidophilum.CDS.1152_mRNA and Bifidobacterium_thermacidophilum.CDS.1484 and Bifidobacterium_thermacidophilum.CDS.1150 and Bifidobacterium_thermacidophilum.CDS.1484_mRNA and Bifidobacterium_thermacidophilum.CDS.1153
   MetaNetX MNXR104494

24. Gly-Cys ABC transporters, EC 3.A.1.5.-
   H2O [cytosol] + ATP [cytosol] + Gly-Cys [extracellular space] => ADP [cytosol] + Phosphate [cytosol] + H+ [cytosol] + Gly-Cys [cytosol]
   Genes: Bifidobacterium_thermacidophilum.CDS.1527 and Bifidobacterium_thermacidophilum.CDS.1618_mRNA and Bifidobacterium_thermacidophilum.CDS.1618
   MetaNetX MNXR137158

25. Xanthine ion-coupled transport, EC 2.A.40.-.-
   H+ [extracellular space] + XAN [extracellular space] <=> H+ [cytosol] + XAN [cytosol]
   Genes: Bifidobacterium_thermacidophilum.CDS.1223_mRNA and Bifidobacterium_thermacidophilum.CDS.1223
   MetaNetX MNXR105227

26. oligopeptide-transporting ATPase, EC 3.6.3.23
   H2O [cytosol] + ATP [cytosol] + Gly-Gln [extracellular space] => ADP [cytosol] + Phosphate [cytosol] + H+ [cytosol] + Gly-Gln [cytosol]
   Genes: Bifidobacterium_thermacidophilum.CDS.1618_mRNA and Bifidobacterium_thermacidophilum.CDS.1618
   MetaNetX MNXR97480

27. riboflavin transport in via proton symport
   H+ [extracellular space] + Riboflavin [extracellular space] <=> H+ [cytosol] + Riboflavin [cytosol]
   Genes: Bifidobacterium_thermacidophilum.CDS.975_mRNA and Bifidobacterium_thermacidophilum.CDS.975
   MetaNetX MNXR104030

28. ZN2t4
   Zn2+ [cytosol] + H+ [extracellular space] + K+ [extracellular space] <=> Zn2+ [extracellular space] + H+ [cytosol] + K+ [cytosol]
   Genes: Bifidobacterium_thermacidophilum.CDS.1833 and Bifidobacterium_thermacidophilum.CDS.1833_mRNA
   MetaNetX MNXR105279

29. L-tryptophan transport in via proton symport, EC 2.A.3.1.-
   L-Tryptophan [extracellular space] + H+ [extracellular space] <=> L-Tryptophan [cytosol] + H+ [cytosol]
   Genes: Bifidobacterium_thermacidophilum.CDS.495 and Bifidobacterium_thermacidophilum.CDS.495_mRNA
   MetaNetX MNXR104950

30. Gly-Try ABC transporters, EC 3.A.1.5.-
   H2O [cytosol] + ATP [cytosol] + Gly-Tyr [extracellular space] => ADP [cytosol] + Phosphate [cytosol] + H+ [cytosol] + Gly-Tyr [cytosol]
   Genes: Bifidobacterium_thermacidophilum.CDS.1618_mRNA and Bifidobacterium_thermacidophilum.CDS.1618
   MetaNetX MNXR137161

31. L-methionine S-oxide transport via ABC system
   H2O [cytosol] + ATP [cytosol] + L-Methionine S-oxide [extracellular space] => ADP [cytosol] + Phosphate [cytosol] + H+ [cytosol] + L-Methionine S-oxide [cytosol]
   Genes: Bifidobacterium_thermacidophilum.CDS.713_mRNA and Bifidobacterium_thermacidophilum.CDS.711_mRNA and Bifidobacterium_thermacidophilum.CDS.124_mRNA and Bifidobacterium_thermacidophilum.CDS.712 and Bifidobacterium_thermacidophilum.CDS.1279 and Bifidobacterium_thermacidophilum.CDS.713 and Bifidobacterium_thermacidophilum.CDS.126 and Bifidobacterium_thermacidophilum.CDS.124 and Bifidobacterium_thermacidophilum.CDS.1281_mRNA and Bifidobacterium_thermacidophilum.CDS.712_mRNA and Bifidobacterium_thermacidophilum.CDS.126_mRNA and Bifidobacterium_thermacidophilum.CDS.711 and Bifidobacterium_thermacidophilum.CDS.1279_mRNA and Bifidobacterium_thermacidophilum.CDS.1281
   MetaNetX MNXR101482

32. oligopeptide-transporting ATPase, EC 3.6.3.23
   H2O [cytosol] + ATP [cytosol] + Ala-Leu [extracellular space] => ADP [cytosol] + Phosphate [cytosol] + H+ [cytosol] + Ala-Leu [cytosol]
   Genes: Bifidobacterium_thermacidophilum.CDS.1618_mRNA and Bifidobacterium_thermacidophilum.CDS.1618
   MetaNetX MNXR97477

33. oligopeptide-transporting ATPase, EC 3.6.3.23
   H2O [cytosol] + ATP [cytosol] + gly-asp-L [extracellular space] => ADP [cytosol] + Phosphate [cytosol] + H+ [cytosol] + gly-asp-L [cytosol]
   Genes: Bifidobacterium_thermacidophilum.CDS.1618_mRNA and Bifidobacterium_thermacidophilum.CDS.1618
   MetaNetX MNXR97471

34. D-glucose transport via PEP:Pyr PTS
   D-Glucose [extracellular space] + Phosphoenolpyruvate [cytosol] => Pyruvate [cytosol] + D-glucose-6-phosphate [cytosol]
   Genes: Bifidobacterium_thermacidophilum.CDS.1289_mRNA and Bifidobacterium_thermacidophilum.CDS.1289 and Bifidobacterium_thermacidophilum.CDS.1288 and Bifidobacterium_thermacidophilum.CDS.1288_mRNA
   MetaNetX MNXR100237

35. Dipeptide transport via ABC system (gly-pro-L), EC 3.A.1.5.-
   H2O [cytosol] + ATP [cytosol] + gly-pro-L [extracellular space] => ADP [cytosol] + Phosphate [cytosol] + H+ [cytosol] + gly-pro-L [cytosol]
   Genes: Bifidobacterium_thermacidophilum.CDS.1618_mRNA and Bifidobacterium_thermacidophilum.CDS.1618
   MetaNetX MNXR97472

36. magnesium transport in/out via permease (no H+), EC 1.A.35.-.-
   Mg [cytosol] <=> Mg [extracellular space]
   Genes: Bifidobacterium_thermacidophilum.CDS.1055_mRNA and Bifidobacterium_thermacidophilum.CDS.1055
   MetaNetX MNXR101507

37. Gly-Leu ABC transporters, EC 3.A.1.5.-
   H2O [cytosol] + ATP [cytosol] + Gly-Leu [extracellular space] => ADP [cytosol] + Phosphate [cytosol] + H+ [cytosol] + Gly-Leu [cytosol]
   Genes: Bifidobacterium_thermacidophilum.CDS.1618_mRNA and Bifidobacterium_thermacidophilum.CDS.1618
   MetaNetX MNXR137159

38. Biotin ABC transporter
   H2O [cytosol] + ATP [cytosol] + BIOT [extracellular space] => ADP [cytosol] + Phosphate [cytosol] + H+ [cytosol] + BIOT [cytosol]
   Genes: Bifidobacterium_thermacidophilum.CDS.885_mRNA and Bifidobacterium_thermacidophilum.CDS.885
   MetaNetX MNXR134811

39. Dipeptide transport via ABC system (gly-glu)
   H2O [cytosol] + ATP [cytosol] + gly-glu-L [extracellular space] => ADP [cytosol] + Phosphate [cytosol] + H+ [cytosol] + gly-glu-L [cytosol]
   Genes: Bifidobacterium_thermacidophilum.CDS.1618_mRNA and Bifidobacterium_thermacidophilum.CDS.1618
   MetaNetX MNXR97468

40. oligopeptide-transporting ATPase, EC 3.6.3.23
   H2O [cytosol] + ATP [cytosol] + Ala-Gln [extracellular space] => ADP [cytosol] + Phosphate [cytosol] + H+ [cytosol] + Ala-Gln [cytosol]
   Genes: Bifidobacterium_thermacidophilum.CDS.1618_mRNA and Bifidobacterium_thermacidophilum.CDS.1618
   MetaNetX MNXR97473

41. Uracil permease, EC 2.A.40.-.-
   H+ [extracellular space] + Uracil [extracellular space] <=> H+ [cytosol] + Uracil [cytosol]
   Genes: (Bifidobacterium_thermacidophilum.CDS.1612_mRNA and Bifidobacterium_thermacidophilum.CDS.1612) or (Bifidobacterium_thermacidophilum.CDS.1716 and Bifidobacterium_thermacidophilum.CDS.1716_mRNA)
   MetaNetX MNXR105148

42. Dipeptide transport via ABC system (met-ala), EC 3.A.1.5.-
   H2O [cytosol] + ATP [cytosol] + met-L-ala-L [extracellular space] => ADP [cytosol] + Phosphate [cytosol] + H+ [cytosol] + met-L-ala-L [cytosol]
   Genes: Bifidobacterium_thermacidophilum.CDS.1618_mRNA and Bifidobacterium_thermacidophilum.CDS.1618
   MetaNetX MNXR97470

43. Dipeptide transport via ABC system (gly-asn), EC 3.A.1.5.-
   H2O [cytosol] + ATP [cytosol] + gly-asn-L [extracellular space] => ADP [cytosol] + Phosphate [cytosol] + H+ [cytosol] + gly-asn-L [cytosol]
   Genes: Bifidobacterium_thermacidophilum.CDS.1618_mRNA and Bifidobacterium_thermacidophilum.CDS.1618
   MetaNetX MNXR97479

44. thymine transport in/out via proton symport
   H+ [extracellular space] + Thymine [extracellular space] <=> H+ [cytosol] + Thymine [cytosol]
   Genes: Bifidobacterium_thermacidophilum.CDS.1716 and Bifidobacterium_thermacidophilum.CDS.1716_mRNA
   MetaNetX MNXR104830

45. oligopeptide-transporting ATPase, EC 3.6.3.23
   H2O [cytosol] + ATP [cytosol] + Ala-His [extracellular space] => ADP [cytosol] + Phosphate [cytosol] + H+ [cytosol] + Ala-His [cytosol]
   Genes: Bifidobacterium_thermacidophilum.CDS.1618_mRNA and Bifidobacterium_thermacidophilum.CDS.1618
   MetaNetX MNXR142137

46. L-cystine transport via ABC system, EC 3.A.1.3.-
   H2O [cytosol] + ATP [cytosol] + L-Cystine [extracellular space] => ADP [cytosol] + Phosphate [cytosol] + H+ [cytosol] + L-Cystine [cytosol]
   Genes: Bifidobacterium_thermacidophilum.CDS.1782_mRNA and Bifidobacterium_thermacidophilum.CDS.1782
   MetaNetX MNXR97003

47. Tetrathionate transport in via proton symport
   H+ [extracellular space] + Tetrathionate [extracellular space] <=> H+ [cytosol] + Tetrathionate [cytosol]
   MetaNetX MNXR135015

48. ATP phosphohydrolase (ferric-ion-transporting), EC 3.6.3.30
   H2O [cytosol] + ATP [cytosol] + fe3 [extracellular space] => ADP [cytosol] + Phosphate [cytosol] + H+ [cytosol] + fe3 [cytosol]
   Rhea 12333; MetaNetX MNXR99525

49. D-lactate transport via proton symport (periplasm)
   H+ [extracellular space] + D-Lactate [extracellular space] <=> H+ [cytosol] + D-Lactate [cytosol]
   MetaNetX MNXR97838

50. CoA transporter
   CoA [extracellular space] => CoA [cytosol]
   MetaNetX MNXR96815

51. calcium transport in/out via proton antiporter, EC 2.A.19.-.-
   Ca2+ [extracellular space] + H+ [cytosol] => Ca2+ [cytosol] + H+ [extracellular space]
   MetaNetX MNXR96437

52. NADH-Ubiquinone Oxidoreductase (Na+ translocating)
   NAD [cytosol] + 2 Na+ [extracellular space] + Ubiquinol-8 [cytosol] => NADH [cytosol] + H+ [cytosol] + 2 Na+ [cytosol] + Ubiquinone-8 [cytosol]
   MetaNetX MNXR137699

53. sulfate-transporting ATPase, EC 3.6.3.25
   H2O [cytosol] + ATP [cytosol] + Sulfate [extracellular space] => ADP [cytosol] + Phosphate [cytosol] + Sulfate [cytosol] + H+ [cytosol]

54. folate transport via proton simport
   H+ [extracellular space] + Folate [extracellular space] => H+ [cytosol] + Folate [cytosol]
   MetaNetX MNXR99612

Genes: Bifidobacterium_thermacidophilum.CDS.713_mRNA, Bifidobacterium_thermacidophilum.CDS.711_mRNA, Bifidobacterium_thermacidophilum.CDS.124_mRNA, Bifidobacterium_thermacidophilum.CDS.712, Bifidobacterium_thermacidophilum.CDS.1279, Bifidobacterium_thermacidophilum.CDS.713, Bifidobacterium_thermacidophilum.CDS.126, Bifidobacterium_thermacidophilum.CDS.124, Bifidobacterium_thermacidophilum.CDS.1281_mRNA, Bifidobacterium_thermacidophilum.CDS.712_mRNA, Bifidobacterium_thermacidophilum.CDS.126_mRNA, Bifidobacterium_thermacidophilum.CDS.711, Bifidobacterium_thermacidophilum.CDS.1279_mRNA, Bifidobacterium_thermacidophilum.CDS.1281, Bifidobacterium_thermacidophilum.CDS.1158, Bifidobacterium_thermacidophilum.CDS.814, Bifidobacterium_thermacidophilum.CDS.1618_mRNA, Bifidobacterium_thermacidophilum.CDS.1618, Bifidobacterium_thermacidophilum.CDS.1288, Bifidobacterium_thermacidophilum.CDS.1288_mRNA, Bifidobacterium_thermacidophilum.CDS.1607, Bifidobacterium_thermacidophilum.CDS.1607_mRNA, Bifidobacterium_thermacidophilum.CDS.530_mRNA, Bifidobacterium_thermacidophilum.CDS.531_mRNA, Bifidobacterium_thermacidophilum.CDS.763, Bifidobacterium_thermacidophilum.CDS.528, Bifidobacterium_thermacidophilum.CDS.762_mRNA, Bifidobacterium_thermacidophilum.CDS.525, Bifidobacterium_thermacidophilum.CDS.525_mRNA, Bifidobacterium_thermacidophilum.CDS.765, Bifidobacterium_thermacidophilum.CDS.528_mRNA, Bifidobacterium_thermacidophilum.CDS.764_mRNA, Bifidobacterium_thermacidophilum.CDS.765_mRNA, Bifidobacterium_thermacidophilum.CDS.370, Bifidobacterium_thermacidophilum.CDS.766, Bifidobacterium_thermacidophilum.CDS.370_mRNA, Bifidobacterium_thermacidophilum.CDS.762, Bifidobacterium_thermacidophilum.CDS.529_mRNA, Bifidobacterium_thermacidophilum.CDS.529, Bifidobacterium_thermacidophilum.CDS.764, Bifidobacterium_thermacidophilum.CDS.530, Bifidobacterium_thermacidophilum.CDS.531, Bifidobacterium_thermacidophilum.CDS.763_mRNA, Bifidobacterium_thermacidophilum.CDS.766_mRNA, Bifidobacterium_thermacidophilum.CDS.183, Bifidobacterium_thermacidophilum.CDS.1529_mRNA, Bifidobacterium_thermacidophilum.CDS.1529, Bifidobacterium_thermacidophilum.CDS.1646, Bifidobacterium_thermacidophilum.CDS.185, Bifidobacterium_thermacidophilum.CDS.184, Bifidobacterium_thermacidophilum.CDS.1647, Bifidobacterium_thermacidophilum.CDS.1667, Bifidobacterium_thermacidophilum.CDS.186, Bifidobacterium_thermacidophilum.CDS.1648_mRNA, Bifidobacterium_thermacidophilum.CDS.1617_mRNA, Bifidobacterium_thermacidophilum.CDS.1617, Bifidobacterium_thermacidophilum.CDS.1648, Bifidobacterium_thermacidophilum.CDS.917, Bifidobacterium_thermacidophilum.CDS.916, Bifidobacterium_thermacidophilum.CDS.918_mRNA, Bifidobacterium_thermacidophilum.CDS.917_mRNA, Bifidobacterium_thermacidophilum.CDS.916_mRNA, Bifidobacterium_thermacidophilum.CDS.919_mRNA, Bifidobacterium_thermacidophilum.CDS.918, Bifidobacterium_thermacidophilum.CDS.919, Bifidobacterium_thermacidophilum.CDS.308, Bifidobacterium_thermacidophilum.CDS.131_mRNA, Bifidobacterium_thermacidophilum.CDS.131, Bifidobacterium_thermacidophilum.CDS.308_mRNA, Bifidobacterium_thermacidophilum.CDS.999, Bifidobacterium_thermacidophilum.CDS.999_mRNA, Bifidobacterium_thermacidophilum.CDS.95_mRNA, Bifidobacterium_thermacidophilum.CDS.980, Bifidobacterium_thermacidophilum.CDS.95, Bifidobacterium_thermacidophilum.CDS.1632, Bifidobacterium_thermacidophilum.CDS.1632_mRNA, Bifidobacterium_thermacidophilum.CDS.980_mRNA, Bifidobacterium_thermacidophilum.CDS.1486, Bifidobacterium_thermacidophilum.CDS.1151_mRNA, Bifidobacterium_thermacidophilum.CDS.1153_mRNA, Bifidobacterium_thermacidophilum.CDS.1485, Bifidobacterium_thermacidophilum.CDS.1486_mRNA, Bifidobacterium_thermacidophilum.CDS.1151, Bifidobacterium_thermacidophilum.CDS.1152, Bifidobacterium_thermacidophilum.CDS.1150_mRNA, Bifidobacterium_thermacidophilum.CDS.1485_mRNA, Bifidobacterium_thermacidophilum.CDS.1152_mRNA, Bifidobacterium_thermacidophilum.CDS.1484, Bifidobacterium_thermacidophilum.CDS.1150, Bifidobacterium_thermacidophilum.CDS.1484_mRNA, Bifidobacterium_thermacidophilum.CDS.1153, Bifidobacterium_thermacidophilum.CDS.1527, Bifidobacterium_thermacidophilum.CDS.1223_mRNA, Bifidobacterium_thermacidophilum.CDS.1223, Bifidobacterium_thermacidophilum.CDS.975_mRNA, Bifidobacterium_thermacidophilum.CDS.975, Bifidobacterium_thermacidophilum.CDS.1833, Bifidobacterium_thermacidophilum.CDS.1833_mRNA, Bifidobacterium_thermacidophilum.CDS.495, Bifidobacterium_thermacidophilum.CDS.495_mRNA, Bifidobacterium_thermacidophilum.CDS.1289_mRNA, Bifidobacterium_thermacidophilum.CDS.1289, Bifidobacterium_thermacidophilum.CDS.1055_mRNA, Bifidobacterium_thermacidophilum.CDS.1055, Bifidobacterium_thermacidophilum.CDS.885_mRNA, Bifidobacterium_thermacidophilum.CDS.885, Bifidobacterium_thermacidophilum.CDS.1612_mRNA, Bifidobacterium_thermacidophilum.CDS.1612, Bifidobacterium_thermacidophilum.CDS.1716, Bifidobacterium_thermacidophilum.CDS.1716_mRNA, Bifidobacterium_thermacidophilum.CDS.1782_mRNA, Bifidobacterium_thermacidophilum.CDS.1782

Subsystem: Transport